Metabolic pathways - Apteryx rowi (Okarito brown kiwi) (part 8 of 13)
KEGG pathway arow01100
Organism: Apteryx rowi (Okarito brown kiwi) (Eukaryotes > Animals > Birds > Palaeognathae)
Derived from the reference map by orthology, which does not show that the pathway is active here.

[Further reactions]
- (S)-Methylmalonate semialdehyde <=> Methylmalonate. (S)-Methylmalonate semialdehyde + NAD+ + H2O <=> Methylmalonate + NADH + H+ (R03869, EC 1.2.1.3). Catalysed by aldehyde dehydrogenase (NAD+): ALDH2, 112968814; aldehyde dehydrogenase family 9 member A1: ALDH9A1; aldehyde dehydrogenase family 7 member A1: ALDH7A1.
- (S)-Methylmalonate semialdehyde <=> Methylmalonate. Methylmalonate + Hydrogen peroxide <=> (S)-Methylmalonate semialdehyde + Oxygen + H2O (R03871, EC 1.2.3.1). Catalysed by aldehyde oxidase: 112969295, 112969296.
- (S)-Methylmalonate semialdehyde <=> L-3-Aminoisobutanoate. L-3-Aminoisobutanoate + 2-Oxoglutarate <=> (S)-Methylmalonate semialdehyde + L-Glutamate (R04188, EC 2.6.1.22). Catalysed by 4-aminobutyrate aminotransferase / (S)-3-amino-2-methylpropionate transaminase: ABAT.
- 2-Methylpropanoyl-CoA <=> [Dihydrolipoyllysine-residue (2-methylpropanoyl)transferase] S-(2-methylpropanoyl)dihydrolipoyllysine. 2-Methylpropanoyl-CoA + Enzyme N6-(dihydrolipoyl)lysine <=> CoA + [Dihydrolipoyllysine-residue (2-methylpropanoyl)transferase] S-(2-methylpropanoyl)dihydrolipoyllysine (R02662, EC 2.3.1.168). Catalysed by 2-oxoisovalerate dehydrogenase E2 component (dihydrolipoyl transacylase): DBT.
- (9Z,12Z,15Z)-Octadecatrienoic acid <=> Phosphatidylcholine. Phosphatidylcholine + H2O <=> 1-Acyl-sn-glycero-3-phosphocholine + (9Z,12Z,15Z)-Octadecatrienoic acid (R07859, EC 3.1.1.4). Catalysed by secretory phospholipase A2: PLA2G10 (112964148), 112966863, 112966864, 112966865, PLA2G12B (112969804), PLA2G1B (112970655), PLA2G12A (112972465), 112974031; phospholipase B1, membrane-associated: PLB1 (112962904); cytosolic phospholipase A2: 112964020, 112964026, 112964030, 112964031, 112964046, 112964047, 112964048, 112964049, 112964063, PLA2G4A (112964574); calcium-independent phospholipase A2: PLA2G6 (112969341).
- Phosphatidylcholine <=> Phosphatidate. Phosphatidylcholine + H2O <=> Phosphatidate + Choline (R01310, EC 3.1.4.4). Catalysed by phospholipase D1/2: PLD1 (112963539); phospholipase D3/4: PLD3 (112960995), PLD4 (112970980).
- Phosphatidylcholine <=> Phosphatidylserine. Phosphatidylcholine + L-Serine <=> Phosphatidylserine + Choline (R07377). Catalysed by phosphatidylserine synthase 1: PTDSS1 (112963246).
- Phenylpyruvate <=> 2-Hydroxyphenylacetate. Phenylpyruvate + Oxygen <=> 2-Hydroxyphenylacetate + CO2 (R01372, EC 1.13.11.27). Catalysed by 4-hydroxyphenylpyruvate dioxygenase: HPD.
- Phenylpyruvate <=> 2-Hydroxy-3-phenylpropenoate (R01378, EC 5.3.2.1). Catalysed by phenylpyruvate tautomerase: 112970611, 112970650.
- L-Phenylalanine <=> Phenylpyruvate. L-Phenylalanine + H2O + Oxygen <=> Phenylpyruvate + Ammonia + Hydrogen peroxide (R00689, EC 1.4.3.2). Catalysed by L-amino-acid oxidase: IL4I1.
- Phenylacetic acid <=> Phenylacetaldehyde. Phenylacetaldehyde + NAD+ + H2O <=> Phenylacetic acid + NADH + H+ (R02536, EC 1.2.1.5). Catalysed by aldehyde dehydrogenase (NAD(P)+): 112971572, 112971601.
- Phenylacetic acid <=> Phenylacetaldehyde. Phenylacetaldehyde + NADP+ + H2O <=> Phenylacetic acid + NADPH + H+ (R02537, EC 1.2.1.5). Catalysed by aldehyde dehydrogenase (NAD(P)+): 112971572, 112971601.
- 3-Fumarylpyruvate <=> Fumarate + Pyruvate. 3-Fumarylpyruvate + H2O <=> Fumarate + Pyruvate (R01085, EC 3.7.1.5). Catalysed by acylpyruvate hydrolase: FAHD1 (112975443).
- Gentisate aldehyde <=> 2,5-Dihydroxybenzoate. 2,5-Dihydroxybenzoate + Hydrogen peroxide <=> Gentisate aldehyde + Oxygen + H2O (R02657, EC 1.2.3.1). Catalysed by aldehyde oxidase: 112969295, 112969296.
- L-Phenylalanine <=> Phenethylamine. L-Phenylalanine <=> Phenethylamine + CO2 (R00699, EC 4.1.1.28). Catalysed by aromatic-L-amino-acid/L-tryptophan decarboxylase: DDC.
- L-Phenylalanine <=> L-Tyrosine. Tetrahydrobiopterin + L-Phenylalanine + Oxygen <=> Dihydrobiopterin + L-Tyrosine + H2O (R01795, EC 1.14.16.1). Catalysed by phenylalanine-4-hydroxylase: 112961526.
- L-Tyrosine + 3,4-Dihydroxy-L-phenylalanine <=> Dopaquinone. 3,4-Dihydroxy-L-phenylalanine + L-Tyrosine + Oxygen <=> Dopaquinone + 3,4-Dihydroxy-L-phenylalanine + H2O (R02078, EC 1.14.18.1). Catalysed by tyrosinase: TYR.
- 3-(4-Hydroxyphenyl)pyruvate <=> 2-Hydroxy-3-(4-hydroxyphenyl)propenoate (R03342, EC 5.3.2.1). Catalysed by phenylpyruvate tautomerase: 112970611, 112970650.
- 4-Hydroxyphenylacetaldehyde <=> 4-Hydroxyphenylacetate. 4-Hydroxyphenylacetaldehyde + NAD+ + H2O <=> 4-Hydroxyphenylacetate + NADH + H+ (R02695, EC 1.2.1.5). Catalysed by aldehyde dehydrogenase (NAD(P)+): 112971572, 112971601.
- 4-Hydroxyphenylacetaldehyde <=> 4-Hydroxyphenylacetate. 4-Hydroxyphenylacetaldehyde + NADP+ + H2O <=> 4-Hydroxyphenylacetate + NADPH + H+ (R02697, EC 1.2.1.5). Catalysed by aldehyde dehydrogenase (NAD(P)+): 112971572, 112971601.
- Mandelonitrile <=> Prunasin. Prunasin + H2O <=> Mandelonitrile + D-Glucose (R02558, EC 3.2.1.21). Catalysed by beta-glucosidase: 112975624; beta-glucosidase: 112972817.
- Prunasin <=> Amygdalin. Prunasin + D-Glucose <=> Amygdalin + H2O (R02985, EC 3.2.1.21). Catalysed by beta-glucosidase: 112975624; beta-glucosidase: 112972817.
- Quercetin <=> Isoquercitrin. Isoquercitrin + H2O <=> Quercetin + beta-D-Glucose (R13065, EC 3.2.1.21). Catalysed by beta-glucosidase: 112975624; beta-glucosidase: 112972817.
- 4-Coumaryl alcohol <=> p-Hydroxyphenyl lignin (R04007, EC 1.11.1.7). Catalysed by peroxiredoxin 6: PRDX6 (112977142).
- Coniferyl alcohol <=> Guaiacyl lignin (R02596, EC 1.11.1.7). Catalysed by peroxiredoxin 6: PRDX6.
- Sinapyl alcohol <=> Syringyl lignin (R03919, EC 1.11.1.7). Catalysed by peroxiredoxin 6: PRDX6.
- cis-Aconitate <=> Itaconate. cis-Aconitate <=> Itaconate + CO2 (R02243, EC 4.1.1.6). Catalysed by aconitate decarboxylase: ACOD1 (112971758), 112975807.
- Citrate <=> beta-Citryl-L-glutamate. ATP + Citrate + L-Glutamate <=> ADP + Orthophosphate + beta-Citryl-L-glutamate (R10677, EC 6.3.1.17). Catalysed by beta-citrylglutamate/N-acetylaspartylglutamate synthase: RIMKLB (112973974).
- 3-Phospho-D-glyceroyl phosphate <=> 2,3-Bisphospho-D-glycerate (R01662, EC 5.4.2.4). Catalysed by bisphosphoglycerate/phosphoglycerate mutase: BPGM.
- 2,3-Bisphospho-D-glycerate <=> 3-Phospho-D-glycerate. 2,3-Bisphospho-D-glycerate + Protein histidine <=> 3-Phospho-D-glycerate + Protein N(tau)-phospho-L-histidine (R01516, EC 5.4.2.11). Catalysed by bisphosphoglycerate/phosphoglycerate mutase: BPGM.
- 2,3-Bisphospho-D-glycerate <=> 2-Phospho-D-glycerate. 2,3-Bisphospho-D-glycerate + H2O <=> 2-Phospho-D-glycerate + Orthophosphate (R09532, EC 3.1.3.80). Catalysed by multiple inositol-polyphosphate phosphatase / 2,3-bisphosphoglycerate 3-phosphatase: MINPP1 (112973345).
- D-Ribulose 5-phosphate <=> D-Ribulose. ATP + D-Ribulose <=> ADP + D-Ribulose 5-phosphate (R01526, EC 2.7.1.47). Catalysed by D-ribulokinase: FGGY (112967660).
- GTP <=> GMP. GTP + H2O <=> GMP + Diphosphate (R00426, EC 3.6.1.9). Catalysed by ectonucleotide pyrophosphatase/phosphodiesterase family member 1/3: ENPP3, ENPP1.
- GMP <=> GDP. GDP + H2O <=> GMP + Orthophosphate (R00328, EC 3.6.1.5, 3.6.1.6). Catalysed by apyrase: ENTPD1, 112965252, 112965261, ENTPD3, ENTPD8; ectonucleoside triphosphate diphosphohydrolase 5/6: ENTPD6 (112973568), ENTPD5 (112977900); soluble calcium-activated nucleotidase 1: CANT1 (112974778); ectonucleoside triphosphate diphosphohydrolase 4: ENTPD4 (112973692).
- GDP <=> GTP. GTP + H2O <=> GDP + Orthophosphate (R00335, EC 3.6.1.5). Catalysed by apyrase: ENTPD1, 112965252, 112965261, ENTPD3, ENTPD8.
- Guanosine 3'-diphosphate 5'-triphosphate <=> Guanosine 3',5'-bis(diphosphate). Guanosine 3'-diphosphate 5'-triphosphate + H2O <=> Guanosine 3',5'-bis(diphosphate) + Orthophosphate (R03409, EC 3.6.1.11). Catalysed by exopolyphosphatase: PRUNE1 (112972524).
- Guanosine 3',5'-bis(diphosphate) <=> GDP. Guanosine 3',5'-bis(diphosphate) + H2O <=> GDP + Diphosphate (R00336, EC 3.1.7.2). Catalysed by guanosine-3',5'-bis(diphosphate) 3'-pyrophosphohydrolase: HDDC3 (112963571).
- GDP <=> GTP. GTP + Pyruvate <=> GDP + Phosphoenolpyruvate (R00430, EC 2.7.1.40). Catalysed by pyruvate kinase: PKM.
- GTP <=> 3',5'-Cyclic GMP. GTP <=> 3',5'-Cyclic GMP + Diphosphate (R00434, EC 4.6.1.1, 4.6.1.2). Catalysed by adenylate cyclase 1: ADCY1 (112965172); adenylate cyclase 2: ADCY2 (112974051); adenylate cyclase 3: ADCY3 (112966650); adenylate cyclase 5: ADCY5 (112973826); adenylate cyclase 6: ADCY6 (112975226); adenylate cyclase 7: ADCY7 (112967538); adenylate cyclase 8: ADCY8 (112971840); adenylate cyclase 9: ADCY9 (112965855); guanylate cyclase soluble subunit alpha: GUCY1A2 (112973467), GUCY1A1 (112976711); guanylate cyclase soluble subunit beta: 112969622, GUCY1B1 (112976733); heat-stable enterotoxin receptor: GUCY2C (112967708); guanylate cyclase 2D/E: 112964210; guanylate cyclase 2F: GUCY2F (112970405); atrial natriuretic peptide receptor 1: NPR1 (112973248); atrial natriuretic peptide receptor 2: 112963994, NPR2 (112976231).
- 3',5'-Cyclic GMP <=> GMP. 3',5'-Cyclic GMP + H2O <=> GMP (R01234, EC 3.1.4.17, 3.1.4.35). Catalysed by cGMP-inhibited 3',5'-cyclic phosphodiesterase B: PDE3B (112968263); dual 3',5'-cyclic-AMP and -GMP phosphodiesterase 11: PDE11A (112970715); calcium/calmodulin-dependent 3',5'-cyclic nucleotide phosphodiesterase: PDE1C (112967441), PDE1B (112975387), PDE1A (112977987); rod cGMP-specific 3',5'-cyclic phosphodiesterase subunit beta: PDE6B (112972140); cone cGMP-specific 3',5'-cyclic phosphodiesterase subunit alpha': PDE6C (112966500); retinal rod rhodopsin-sensitive cGMP 3',5'-cyclic phosphodiesterase subunit delta: PDE6D (112968492); retinal rod rhodopsin-sensitive cGMP 3',5'-cyclic phosphodiesterase subunit gamma: PDE6G (112966933); retinal cone rhodopsin-sensitive cGMP 3',5'-cyclic phosphodiesterase subunit gamma: PDE6H (112971076); high affinity cGMP-specific 3',5'-cyclic phosphodiesterase 9: PDE9A (112968441); cGMP-specific 3',5'-cyclic phosphodiesterase: PDE5A (112973490); cGMP-dependent 3',5'-cyclic phosphodiesterase: PDE2A (112972579); cAMP and cAMP-inhibited cGMP 3',5'-cyclic phosphodiesterase 10: PDE10A (112968124); cGMP-inhibited 3',5'-cyclic phosphodiesterase A: PDE3A (112966610).
- Guanine <=> GMP. GMP + Diphosphate <=> Guanine + 5-Phospho-alpha-D-ribose 1-diphosphate (R01229, EC 2.4.2.8). Catalysed by hypoxanthine phosphoribosyltransferase: 112962459, HPRT1 (112974098).
- Xanthine <=> Xanthosine 5'-phosphate. Xanthosine 5'-phosphate + Diphosphate <=> Xanthine + 5-Phospho-alpha-D-ribose 1-diphosphate (R02142, EC 2.4.2.8). Catalysed by hypoxanthine phosphoribosyltransferase: 112962459, HPRT1.
- Xanthosine 5'-phosphate <=> Xanthosine. Xanthosine 5'-phosphate + H2O <=> Xanthosine + Orthophosphate (R02719, EC 3.1.3.5). Catalysed by 5'-nucleotidase: NT5C1A, NT5C2, 112971237, NT5M, 112975509, NT5C; 5'-nucleotidase: NT5E.
- Xanthosine <=> Xanthine. Xanthosine + Orthophosphate <=> Xanthine + alpha-D-Ribose 1-phosphate (R02297, EC 2.4.2.1). Catalysed by purine-nucleoside phosphorylase: PNP.
- 1,7-Dimethylxanthine <=> 5-Acetylamino-6-formylamino-3-methyluracil (R07940, EC 2.3.1.5). Catalysed by arylamine N-acetyltransferase: 112962676, 112962682, 112962715.
- 1,7-Dimethylxanthine <=> 1,7-Dimethyluric acid. 1,7-Dimethylxanthine + Oxygen + H2O <=> 1,7-Dimethyluric acid + Hydrogen peroxide (R07977, EC 1.17.3.2). Catalysed by xanthine dehydrogenase/oxidase: XDH.
- dGTP <=> dGMP. dGTP + H2O <=> dGMP + Diphosphate (R01855, EC 3.6.1.-). Catalysed by XTP/dITP diphosphohydrolase: ITPA (112976424).
- Deoxyguanosine <=> dGMP. ATP + Deoxyguanosine <=> ADP + dGMP (R01967, EC 2.7.1.113). Catalysed by deoxycitidine/deoxyadenosine/deoxyguanosine kinase: 112964792, DCK (112977629); deoxyguanosine kinase: DGUOK (112973686).
- Deoxyguanosine <=> dGMP. dGMP + H2O <=> Deoxyguanosine + Orthophosphate (R01968, EC 3.1.3.5, 3.1.3.89). Catalysed by 5'-nucleotidase: NT5C1A, NT5C2, 112971237, NT5M, 112975509, NT5C; 5'-deoxynucleotidase: HDDC2 (112976864); 5'-nucleotidase: NT5E.
- Deoxyguanosine <=> Guanine. Deoxyguanosine + Orthophosphate <=> Guanine + 2-Deoxy-D-ribose 1-phosphate (R01969, EC 2.4.2.1). Catalysed by purine-nucleoside phosphorylase: PNP.
- Dihydrofolate <=> Folate. Dihydrofolate + NAD+ <=> Folate + NADH + H+ (R02235, EC 1.5.1.3). Catalysed by dihydrofolate reductase: DHFR.
- Folate <=> Tetrahydrofolate. Tetrahydrofolate + 2 NAD+ <=> Folate + 2 NADH + 2 H+ (R00937, EC 1.5.1.3). Catalysed by dihydrofolate reductase: DHFR.
- Tetrahydrofolate <=> 10-Formyltetrahydrofolate. 10-Formyltetrahydrofolate + NADP+ + H2O <=> Tetrahydrofolate + CO2 + NADPH + H+ (R00941, EC 1.5.1.6). Catalysed by formyltetrahydrofolate dehydrogenase: ALDH1L2 (112961537).
- 5,10-Methylenetetrahydrofolate <=> 5-Methyltetrahydrofolate. 5-Methyltetrahydrofolate + NADP+ <=> 5,10-Methylenetetrahydrofolate + NADPH + H+ (R01224, EC 1.5.1.53). Catalysed by methylenetetrahydrofolate reductase (NADPH): MTHFR (112970030).
- Tetrahydrofolate <=> Folinic acid. Folinic acid + L-Glutamate <=> Tetrahydrofolate + N-Formyl-L-glutamate (R03189, EC 2.1.2.5). Catalysed by glutamate formiminotransferase / formiminotetrahydrofolate cyclodeaminase: FTCD.
- Folinic acid <=> 5,10-Methenyltetrahydrofolate. ATP + Folinic acid + H+ <=> ADP + Orthophosphate + 5,10-Methenyltetrahydrofolate (R02301, EC 6.3.3.2). Catalysed by 5-formyltetrahydrofolate cyclo-ligase: MTHFS (112963510).
- 5,10-Methenyltetrahydrofolate <=> 5-Formiminotetrahydrofolate. 5-Formiminotetrahydrofolate + H+ <=> 5,10-Methenyltetrahydrofolate + Ammonia (R02302, EC 4.3.1.4). Catalysed by glutamate formiminotransferase / formiminotetrahydrofolate cyclodeaminase: FTCD.
- Tetrahydrofolate <=> 10-Formyltetrahydrofolate. L-Methionyl-tRNA + 10-Formyltetrahydrofolate <=> Tetrahydrofolate + N-Formylmethionyl-tRNA (R03940, EC 2.1.2.9). Catalysed by methionyl-tRNA formyltransferase: MTFMT (112969738).
- Tetrahydrofolate <=> 5,10-Methenyltetrahydrofolate. 5'-Phosphoribosylglycinamide + 5,10-Methenyltetrahydrofolate + H2O <=> 5'-Phosphoribosyl-N-formylglycinamide + Tetrahydrofolate (R04326, EC 2.1.2.2). Catalysed by phosphoribosylamine--glycine ligase / phosphoribosylglycinamide formyltransferase / phosphoribosylformylglycinamidine cyclo-ligase: 112971849, 112971877.
- Folate <=> Tetrahydrofolate. Tetrahydrofolate + 2 NADP+ <=> Folate + 2 NADPH + 2 H+ (R00940, EC 1.5.1.3). Catalysed by dihydrofolate reductase: DHFR.
- Dihydrofolate <=> Folate. Dihydrofolate + NADP+ <=> Folate + NADPH + H+ (R02236, EC 1.5.1.3). Catalysed by dihydrofolate reductase: DHFR.
- L-Methionine <=> 4-Methylthio-2-oxobutanoic acid. L-Methionine + H2O + Oxygen <=> 4-Methylthio-2-oxobutanoic acid + Ammonia + Hydrogen peroxide (R00648, EC 1.4.3.2). Catalysed by L-amino-acid oxidase: IL4I1.
- Methanethiol <=> Hydrogen sulfide. Methanethiol + Oxygen + H2O <=> Hydrogen sulfide + Formaldehyde + Hydrogen peroxide (R01851, EC 1.8.3.4). Catalysed by methanethiol oxidase: 112974568, 112974571, 112974572.
- Thiosulfate <=> Sulfite. Thiosulfate + Cyanide ion <=> Sulfite + Thiocyanate (R01931, EC 2.8.1.1). Catalysed by thiosulfate/3-mercaptopyruvate sulfurtransferase: 112969312, MPST.
- ADP <=> AMP. ADP + H2O <=> AMP + Orthophosphate (R00122, EC 3.6.1.5). Catalysed by apyrase: ENTPD1, 112965252, 112965261, ENTPD3, ENTPD8.
- AMP <=> Adenosine. ATP + Adenosine <=> ADP + AMP (R00185, EC 2.7.1.20). Catalysed by adenosine kinase: ADK (112961001).
- Adenosine <=> Adenine. Adenosine + Orthophosphate <=> Adenine + alpha-D-Ribose 1-phosphate (R01561, EC 2.4.2.1). Catalysed by purine-nucleoside phosphorylase: PNP; purine-nucleoside/S-methyl-5'-thioadenosine phosphorylase / adenosine deaminase: LACC1.
- AMP <=> Adenine. AMP + Diphosphate <=> Adenine + 5-Phospho-alpha-D-ribose 1-diphosphate (R00190, EC 2.4.2.7). Catalysed by adenine phosphoribosyltransferase: APRT (112978480).
- P1,P4-Bis(5'-adenosyl)tetraphosphate <=> ATP. P1,P4-Bis(5'-adenosyl)tetraphosphate + H2O <=> ATP + AMP (R00184, EC 3.6.1.17). Catalysed by bis(5'-nucleosidyl)-tetraphosphatase: NUDT2 (112974596).
- ATP <=> AMP. ATP + H2O <=> AMP + Diphosphate (R00087, EC 3.6.1.9). Catalysed by ectonucleotide pyrophosphatase/phosphodiesterase family member 1/3: ENPP3, ENPP1.
- ATP <=> 3',5'-Cyclic AMP. ATP <=> 3',5'-Cyclic AMP + Diphosphate (R00089, EC 4.6.1.1). Catalysed by adenylate cyclase 1: ADCY1; adenylate cyclase 2: ADCY2; adenylate cyclase 3: ADCY3; adenylate cyclase 5: ADCY5; adenylate cyclase 6: ADCY6; adenylate cyclase 7: ADCY7; adenylate cyclase 8: ADCY8; adenylate cyclase 9: ADCY9.
- 3',5'-Cyclic AMP <=> AMP. 3',5'-Cyclic AMP + H2O <=> AMP (R00191, EC 3.1.4.17, 3.1.4.53). Catalysed by cAMP-specific phosphodiesterase 4: PDE4C (112966720), PDE4B (112970301), PDE4D (112971261); cGMP-inhibited 3',5'-cyclic phosphodiesterase B: PDE3B; dual 3',5'-cyclic-AMP and -GMP phosphodiesterase 11: PDE11A; calcium/calmodulin-dependent 3',5'-cyclic nucleotide phosphodiesterase: PDE1C, PDE1B, PDE1A; cGMP-dependent 3',5'-cyclic phosphodiesterase: PDE2A; high affinity cAMP-specific 3',5'-cyclic phosphodiesterase 7: PDE7B (112976322), PDE7A (112978015); high affinity cAMP-specific and IBMX-insensitive 3',5'-cyclic phosphodiesterase 8: PDE8A (112963488), PDE8B (112967049); cAMP and cAMP-inhibited cGMP 3',5'-cyclic phosphodiesterase 10: PDE10A; cGMP-inhibited 3',5'-cyclic phosphodiesterase A: PDE3A.
- dATP <=> dADP. dATP + Pyruvate <=> dADP + Phosphoenolpyruvate (R01138, EC 2.7.1.40). Catalysed by pyruvate kinase: PKM.
- dADP <=> dAMP. ATP + dAMP <=> ADP + dADP (R01547, EC 2.7.4.3). Catalysed by adenylate kinase: AK1, AK8, AK4, AK7, AK2, AK5; adenylate kinase: AK6; adenylate/nucleoside-diphosphate kinase: AK9.
- dAMP <=> Deoxyadenosine. dAMP + H2O <=> Deoxyadenosine + Orthophosphate (R02088, EC 3.1.3.5, 3.1.3.89). Catalysed by 5'-nucleotidase: NT5C1A, NT5C2, 112971237, NT5M, 112975509, NT5C; 5'-deoxynucleotidase: HDDC2; 5'-nucleotidase: NT5E.
- Deoxyadenosine <=> Deoxyinosine. Deoxyadenosine + H2O <=> Deoxyinosine + Ammonia (R02556, EC 3.5.4.4). Catalysed by adenosine deaminase: ADA; adenosine deaminase CECR1: ADA2.
- Deoxyadenosine <=> Adenine. Deoxyadenosine + Orthophosphate <=> Adenine + 2-Deoxy-D-ribose 1-phosphate (R02557, EC 2.4.2.1). Catalysed by purine-nucleoside phosphorylase: PNP.
- dAMP <=> Deoxyadenosine. ATP + Deoxyadenosine <=> ADP + dAMP (R02089, EC 2.7.1.76). Catalysed by deoxycitidine/deoxyadenosine/deoxyguanosine kinase: 112964792, DCK.
- Sulfite <=> Sulfate. Sulfite + Oxygen + H2O <=> Sulfate + Hydrogen peroxide (R00533, EC 1.8.3.1). Catalysed by sulfite oxidase: SUOX (112961076).
- Hydrogen sulfide <=> S-Sulfanylglutathione. Hydrogen sulfide + Glutathione + Quinone <=> S-Sulfanylglutathione + Hydroquinone (R11929, EC 1.8.5.8). Catalysed by eukaryotic sulfide quinone oxidoreductase: SQOR (112963525).
- Cob(I)yrinate a,c diamide <=> Adenosyl cobyrinate a,c diamide. Cob(I)yrinate a,c diamide + ATP <=> Adenosyl cobyrinate a,c diamide + Triphosphate (R05220, EC 2.5.1.17). Catalysed by cob(I)alamin adenosyltransferase: MMAB.
- 1-(5'-Phosphoribosyl)-5-amino-4-imidazolecarboxamide <=> 5-Amino-4-imidazolecarboxyamide. 1-(5'-Phosphoribosyl)-5-amino-4-imidazolecarboxamide + Diphosphate <=> 5-Amino-4-imidazolecarboxyamide + 5-Phospho-alpha-D-ribose 1-diphosphate (R04378, EC 2.4.2.7). Catalysed by adenine phosphoribosyltransferase: APRT.
- Hypoxanthine <=> Deoxyinosine. Deoxyinosine + Orthophosphate <=> Hypoxanthine + 2-Deoxy-D-ribose 1-phosphate (R02748, EC 2.4.2.1). Catalysed by purine-nucleoside phosphorylase: PNP.
- IMP <=> Hypoxanthine. IMP + Diphosphate <=> Hypoxanthine + 5-Phospho-alpha-D-ribose 1-diphosphate (R01132, EC 2.4.2.8). Catalysed by hypoxanthine phosphoribosyltransferase: 112962459, HPRT1.
- IMP <=> GMP. IMP + Ammonia + NADP+ <=> GMP + NADPH + H+ (R01134, EC 1.7.1.7). Catalysed by GMP reductase: GMPR (112969723).
- Dimethylallyl diphosphate <=> tRNA containing 6-isopentenyladenosine. Dimethylallyl diphosphate + tRNA adenine <=> Diphosphate + tRNA containing 6-isopentenyladenosine (R01122, EC 2.5.1.75). Catalysed by tRNA dimethylallyltransferase: TRIT1 (112964451).
- 3-Methyl-2-oxobutanoic acid <=> [Dihydrolipoyllysine-residue (2-methylpropanoyl)transferase] S-(2-methylpropanoyl)dihydrolipoyllysine. 3-Methyl-2-oxobutanoic acid + Enzyme N6-(lipoyl)lysine <=> [Dihydrolipoyllysine-residue (2-methylpropanoyl)transferase] S-(2-methylpropanoyl)dihydrolipoyllysine + CO2 (R01701, EC 1.2.4.4). Catalysed by 2-oxoisovalerate dehydrogenase E1 component subunit alpha: BCKDHA; 2-oxoisovalerate dehydrogenase E1 component subunit beta: BCKDHB.
- 2-Oxobutanoate <=> 2-(alpha-Hydroxypropyl)thiamine diphosphate. 2-Oxobutanoate + Thiamin diphosphate <=> 2-(alpha-Hydroxypropyl)thiamine diphosphate + CO2 (R10996, EC 1.2.4.4). Catalysed by 2-oxoisovalerate dehydrogenase E1 component subunit alpha: BCKDHA; 2-oxoisovalerate dehydrogenase E1 component subunit beta: BCKDHB.
- 2-(alpha-Hydroxypropyl)thiamine diphosphate <=> Enzyme N6-(S-propyldihydrolipoyl)lysine. 2-(alpha-Hydroxypropyl)thiamine diphosphate + Enzyme N6-(lipoyl)lysine <=> Enzyme N6-(S-propyldihydrolipoyl)lysine + Thiamin diphosphate (R10997, EC 1.2.4.4). Catalysed by 2-oxoisovalerate dehydrogenase E1 component subunit alpha: BCKDHA; 2-oxoisovalerate dehydrogenase E1 component subunit beta: BCKDHB.
- (S)-3-Methyl-2-oxopentanoic acid <=> [Dihydrolipoyllysine-residue (2-methylpropanoyl)transferase] S-(2-methylbutanoyl)dihydrolipoyllysine. (S)-3-Methyl-2-oxopentanoic acid + Enzyme N6-(lipoyl)lysine <=> [Dihydrolipoyllysine-residue (2-methylpropanoyl)transferase] S-(2-methylbutanoyl)dihydrolipoyllysine + CO2 (R04225, EC 1.2.4.4). Catalysed by 2-oxoisovalerate dehydrogenase E1 component subunit alpha: BCKDHA; 2-oxoisovalerate dehydrogenase E1 component subunit beta: BCKDHB.
- (S)-2-Methylbutanoyl-CoA <=> [Dihydrolipoyllysine-residue (2-methylpropanoyl)transferase] S-(2-methylbutanoyl)dihydrolipoyllysine. (S)-2-Methylbutanoyl-CoA + Enzyme N6-(dihydrolipoyl)lysine <=> CoA + [Dihydrolipoyllysine-residue (2-methylpropanoyl)transferase] S-(2-methylbutanoyl)dihydrolipoyllysine (R03174, EC 2.3.1.168). Catalysed by 2-oxoisovalerate dehydrogenase E2 component (dihydrolipoyl transacylase): DBT.
- D-Fructose <=> D-Fructose 6-phosphate. ATP + D-Fructose <=> ADP + D-Fructose 6-phosphate (R00760, EC 2.7.1.1). Catalysed by hexokinase: HK1, 112960539, HK3, 112973663.
- D-Fructose 1-phosphate <=> Glycerone phosphate. D-Fructose 1-phosphate <=> Glycerone phosphate + D-Glyceraldehyde (R02568, EC 4.1.2.13). Catalysed by fructose-bisphosphate aldolase, class I: ALDOC, 112966083, ALDOB.
- alpha-D-Glucose <=> beta-D-Glucose (R01602, EC 5.1.3.3). Catalysed by aldose 1-epimerase: GALM.
- beta-D-Glucose <=> beta-D-Glucose 6-phosphate. ATP + beta-D-Glucose <=> ADP + beta-D-Glucose 6-phosphate (R01600, EC 2.7.1.1, 2.7.1.2). Catalysed by hexokinase: HK1, 112960539, HK3, 112973663; glucokinase: GCK.
- beta-D-Glucose <=> beta-D-Glucose 6-phosphate. beta-D-Glucose + ADP <=> beta-D-Glucose 6-phosphate + AMP (R09086, EC 2.7.1.147). Catalysed by ADP-dependent glucokinase: ADPGK.
- alpha-D-Glucose <=> Dextrin. Dextrin + H2O <=> D-Glucose + Dextrin (R01791, EC 3.2.1.3). Catalysed by maltase-glucoamylase: SI (112963856), 112967101.
- alpha-D-Glucose 6-phosphate <=> alpha-D-Glucose. alpha-D-Glucose 6-phosphate + H2O <=> alpha-D-Glucose + Orthophosphate (R01788, EC 3.1.3.9). Catalysed by glucose-6-phosphatase: G6PC3 (112961749), G6PC1 (112968766), G6PC2 (112974988).
- (Man)1 (Ser/Thr)1 <=> (GlcNAc)1 (Man)1 (Ser/Thr)1. UDP-N-acetyl-D-glucosamine + G13027 <=> UDP + G13026 (R07619, EC 2.4.1.-). Catalysed by beta-1,2-N-acetylglucosaminyltransferase: POMGNT1 (112976025).
- (GlcNAc)1 (Man)1 (Ser/Thr)1 <=> (GlcNAc)2 (Man)1 (Ser/Thr)1. UDP-N-acetyl-D-glucosamine + G13026 <=> UDP + G13028 (R07621, EC 2.4.1.-). Catalysed by mannosyl alpha-1,6-glycoprotein beta-1,6-N-acetyl-glucosaminyltransferase, isozyme B: MGAT5B.
- CTP <=> CMP. CTP + H2O <=> CMP + Diphosphate (R00515, EC 3.6.1.9, 3.6.1.-). Catalysed by ectonucleotide pyrophosphatase/phosphodiesterase family member 1/3: ENPP3, ENPP1; putative bifunctional nucleoside triphosphate pyrophosphatase / methyltransferase: ASMTL (112960573).
- CMP <=> Cytidine. CMP + H2O <=> Cytidine + Orthophosphate (R00511, EC 3.1.3.5, 3.1.3.91). Catalysed by 5'-nucleotidase: NT5C1A, NT5C2, 112971237, NT5M, 112975509, NT5C; 5'-nucleotidase: NT5E; 7-methylguanosine nucleotidase: NT5C3A (112967439), NT5C3B (112968693).
- Cytidine <=> Uridine. Cytidine + H2O <=> Uridine + Ammonia (R01878, EC 3.5.4.5). Catalysed by cytidine deaminase: CDA (112966848).
- Malonate <=> Malonyl-CoA. ATP + Malonate + CoA <=> AMP + Diphosphate + Malonyl-CoA (R12300, EC 6.2.1.76, 6.2.1.-). Catalysed by malonyl-CoA/methylmalonyl-CoA synthetase: ACSF3.
- Uracil <=> Pseudouridine 5'-phosphate. Uracil + D-Ribose 5-phosphate <=> Pseudouridine 5'-phosphate + H2O (R01055, EC 4.2.1.70). Catalysed by pseudouridylate synthase / pseudouridine kinase: 112974649.
- CMP <=> Cytidine. ATP + Cytidine <=> ADP + CMP (R00513, EC 2.7.1.48). Catalysed by uridine kinase: 112961057, UCK1 (112964304), UCKL1 (112965737), UCK2 (112975047).
- CMP <=> Cytidine. UTP + Cytidine <=> UDP + CMP (R00516). Catalysed by uridine kinase: 112961057, UCK1, UCKL1, UCK2.
- CMP <=> Cytidine. GTP + Cytidine <=> GDP + CMP (R00517, EC 2.7.1.48). Catalysed by uridine kinase: 112961057, UCK1, UCKL1, UCK2.
- CMP <=> Cytidine. dATP + Cytidine <=> dADP + CMP (R01548). Catalysed by uridine kinase: 112961057, UCK1, UCKL1, UCK2.
- CMP <=> Cytidine. dGTP + Cytidine <=> dGDP + CMP (R02091). Catalysed by uridine kinase: 112961057, UCK1, UCKL1, UCK2.
- CMP <=> Cytidine. dCTP + Cytidine <=> dCDP + CMP (R02371). Catalysed by uridine kinase: 112961057, UCK1, UCKL1, UCK2.
- CMP <=> Cytidine. dUTP + Cytidine <=> dUDP + CMP (R02372). Catalysed by uridine kinase: 112961057, UCK1, UCKL1, UCK2.
- CTP <=> CDP. CTP + H2O <=> CDP + Orthophosphate (R00569, EC 3.6.1.5). Catalysed by apyrase: ENTPD1, 112965252, 112965261, ENTPD3, ENTPD8.
- CDP <=> CMP. ATP + CMP <=> ADP + CDP (R00512, EC 2.7.4.14). Catalysed by UMP-CMP kinase: CMPK1; UMP-CMP kinase 2, mitochondrial: CMPK2.
- CDP <=> CMP. CDP + H2O <=> CMP + Orthophosphate (R00514, EC 3.6.1.5). Catalysed by apyrase: ENTPD1, 112965252, 112965261, ENTPD3, ENTPD8.
- UTP <=> UDP. UTP + H2O <=> UDP + Orthophosphate (R00159, EC 3.6.1.5). Catalysed by apyrase: ENTPD1, 112965252, 112965261, ENTPD3, ENTPD8.
- dUDP <=> dUMP. ATP + dUMP <=> ADP + dUDP (R02098, EC 2.7.4.9). Catalysed by dTMP kinase: DTYMK.
- dUMP <=> dCMP. dCMP + H2O <=> dUMP + Ammonia (R01663, EC 3.5.4.12). Catalysed by dCMP deaminase: DCTD (112976453).
- L-Lysine + Biotin <=> Biocytin. Biocytin + H2O <=> Biotin + L-Lysine (R01077, EC 3.5.1.12). Catalysed by biotinidase: BTD (112977278).
- D-Proline <=> 1-Pyrroline-2-carboxylate. D-Proline + Oxygen <=> 1-Pyrroline-2-carboxylate + Hydrogen peroxide (R02894, EC 1.4.3.3). Catalysed by D-amino-acid oxidase: DAO.
- Cadaverine <=> 5-Aminopentanal. Cadaverine + H2O + Oxygen <=> 5-Aminopentanal + Ammonia + Hydrogen peroxide (R06740, EC 1.4.3.21). Catalysed by primary-amine oxidase: 112968764, 112968765.
- (S)-2,3,4,5-Tetrahydropyridine-2-carboxylate <=> L-Pipecolate. L-Pipecolate + Oxygen <=> (S)-2,3,4,5-Tetrahydropyridine-2-carboxylate + Hydrogen peroxide (R02204, EC 1.5.3.7). Catalysed by sarcosine oxidase / L-pipecolate oxidase: PIPOX.
- L-Serine <=> D-Serine (R00589, EC 5.1.1.18). Catalysed by serine racemase: SRR (112960730).
- D-Serine <=> Pyruvate. D-Serine <=> Pyruvate + Ammonia (R00221, EC 4.3.1.18). Catalysed by D-serine ammonia-lyase: 112977401.
- L-Serine <=> Dehydroalanine. L-Serine <=> Dehydroalanine + H2O (R00590, EC 4.3.1.17). Catalysed by L-serine/L-threonine ammonia-lyase: SDSL.
- L-Serine <=> L-Cysteine. L-Serine + Hydrogen sulfide <=> L-Cysteine + H2O (R00891, EC 4.2.1.22). Catalysed by cystathionine beta-synthase: 112968438, 112968451.
- L-Serine <=> 5,10-Methylenetetrahydromethanopterin. L-Serine + 5,6,7,8-Tetrahydromethanopterin <=> 5,10-Methylenetetrahydromethanopterin + Glycine + H2O (R09099, EC 2.1.2.1). Catalysed by glycine hydroxymethyltransferase: SHMT2, SHMT1.
- N-Acetyl-D-glucosamine <=> N-Acetyl-D-mannosamine (R01207, EC 5.1.3.8). Catalysed by N-acylglucosamine 2-epimerase: RENBP (112962727).
- Chitobiose <=> N-Acetyl-D-glucosamine. Chitobiose + H2O <=> 2 N-Acetyl-D-glucosamine (R00022, EC 3.2.1.52). Catalysed by hexosaminidase: HEXB, HEXA.
- Uroporphyrinogen I <=> Coproporphyrinogen I. Uroporphyrinogen I <=> Coproporphyrinogen I + 4 CO2 (R04972, EC 4.1.1.37). Catalysed by uroporphyrinogen decarboxylase: UROD.
- Heme <=> Biliverdin. Heme + 3 [Reduced NADPH---hemoprotein reductase] + 3 Oxygen <=> Biliverdin + CO + Fe2+ + 3 [Oxidized NADPH---hemoprotein reductase] + 3 H2O (R00311, EC 1.14.14.18). Catalysed by heme oxygenase 1: HMOX1 (112971473); heme oxygenase 2: HMOX2 (112965820).
- Heme <=> Cytochrome c. Cytochrome c <=> Apocytochrome c + Heme (R02480, EC 4.4.1.17). Catalysed by cytochrome c heme-lyase: 112961932.
- Heme <=> Heme O. Heme + H2O + trans,trans-Farnesyl diphosphate <=> Heme O + Diphosphate (R07411, EC 2.5.1.141). Catalysed by heme o synthase: 112970866.
- Heme O <=> Heme A. Heme O + H2O + 2 Acceptor <=> Heme A + 2 Reduced acceptor (R07412, EC 1.17.99.9). Catalysed by heme a synthase: COX15 (112964197).
